1287066.3 (emmamglass/Bacterial_Pathogens_GENRE_Database): Pyruvate metabolism
Organism: Enterococcus faecalis DENG1
12 reactions and 23 genes.
The model file names no subsystems; reactions are grouped by the subsystem or pathway that their identifiers have in BiGG, VMH, KEGG or MetaCyc, so a group may be only a fragment of its pathway.
The model names genes by KEGG entries, such as efs:EFS1_0589. These are probably homologs, not this organism's own genes.

- (R)-S-Lactoylglutathione <-> GSH + 2-Oxopropanal in the cytosol. (R)-S-Lactoylglutathione methylglyoxal-lyase (isomerizing) (EC 4.4.1.5), encoded by efs:EFS1_0589 or min:Minf_1837 or efl:EF62_1590 or xfu:XFF4834R_chr33400 or efi:OG1RF_11568.
- H2O + (R)-S-Lactoylglutathione <-> GSH + H+ + D-Lactate in the cytosol. Glyoxalase Ii (EC 3.1.2.6), encoded by myg:ASO20_01050 or crn:CAR_c00380 or bcb:BCB4264_A4375 or phx:KGNDJEFE_00345 or efa:EF2432 or nmg:Nmag_0463.
- H2O + 2-Oxopropanal -> H+ + D-Lactate in the cytosol. (R)-Lactate Hydro-Lyase (EC 4.2.1.130), encoded by amyc:CU254_23335.
- D-Lactaldehyde + NAD <-> NADH + H+ + 2-Oxopropanal in the cytosol. D-Lactaldehyde Dehydrogenase (EC 1.1.1.21, 1.1.1.78, 1.1.1.79), encoded by baci:B1NLA3E_11100.
- L-Malate + NAD <-> NADH + CO2 + Pyruvate in the cytosol. 'malic' enzyme (EC 1.1.1.38, 1.1.1.39), encoded by efl:EF62_0375 or efn:DENG_01350.
- Pyruvate + CoA <-> Formate + Acetyl-CoA in the cytosol. Pyruvate Formate Lyase (EC 2.3.1.54), encoded by efa:EF1613.
- CoA + Acetyl adenylate <-> AMP + Acetyl-CoA + H+ in the cytosol. Acetyl Adenylate:Coa Acetyltransferase (EC 6.2.1.1), encoded by llm:llmg_0627 or msv:Mesil_1587.
- ATP + Phosphate + Pyruvate -> PPi + AMP + Phosphoenolpyruvate + 2 H+ in the cytosol. Ppdk (EC 2.7.9.1), encoded by efn:DENG_01158.
- NTP + Pyruvate <-> NDP + Phosphoenolpyruvate + H+ in the cytosol. NTP:pyruvate O2-phosphotransferase (EC 2.7.1.40), encoded by efl:EF62_1484.
- H2O + Acetylphosphate -> Phosphate + Acetate + H+ in the cytosol. Acylphosphatase (EC 3.6.1.7), encoded by efd:EFD32_2022.
- ATP + Acetate -> Acetyl adenylate + PPi in the cytosol. ATP:acetate adenylyltransferase (EC 6.2.1.1), encoded by llm:llmg_0627 or msv:Mesil_1587.
- Oxaloacetate + H+ -> CO2 + Pyruvate in the cytosol. Oxaloacetate Carboxy-Lyase (Pyruvate-Forming) (EC 1.1.1.38, 1.1.1.40, 4.1.1.112), encoded by efa:EF3317 or mec:Q7C_232.

Genes: efa:EF1613, efs:EFS1_0589, min:Minf_1837, efl:EF62_1590, xfu:XFF4834R_chr33400, efi:OG1RF_11568, efl:EF62_0375, efn:DENG_01350, llm:llmg_0627, msv:Mesil_1587, efn:DENG_01158, myg:ASO20_01050, crn:CAR_c00380, bcb:BCB4264_A4375, phx:KGNDJEFE_00345, efa:EF2432, nmg:Nmag_0463, amyc:CU254_23335, efd:EFD32_2022, efa:EF3317, mec:Q7C_232, baci:B1NLA3E_11100, efl:EF62_1484